blankName (saracardoso/Metabolic_Models): Glycosphingolipid biosynthesis-globo series
Organism: Homo sapiens
10 reactions and 13 genes.

- globotriaosylceramide + UDP-N-acetyl-D-galactosamine → globoside + H+ + UDP in the lysosome. MAR00806 (EC 2.4.1.79), encoded by B3GALNT1. Closed in the default model.
- LacCer pool + UDP-galactose → globotriaosylceramide + H+ + UDP in the cytosol. MAR00801 (EC 2.4.1.228), encoded by A4GALT. Closed in the default model.
- globotriaosylceramide + H2O → galactose + LacCer pool in the cytosol. MAR00803 (EC 3.2.1.22), encoded by GLA.
- globotriaosylceramide + UDP-N-acetyl-D-galactosamine → globoside + H+ + UDP in the cytosol. MAR00805 (EC 2.4.1.79), encoded by B3GALNT1. Closed in the default model.
- globoside + H2O → globotriaosylceramide + N-acetylgalactosamine in the cytosol. MAR00807 (EC 3.2.1.52), encoded by HEXB or HEXD or HEXA.
- globoside + UDP-galactose → galactosylgloboside + H+ + UDP in the cytosol. MAR00809 (EC 2.4.1.-), encoded by B3GALT5.
- CMP-N-acetylneuraminate + galactosylgloboside → CMP + monosialylgalactosylgloboside in the cytosol. MAR00812 (EC 2.4.99.4), encoded by ST3GAL1 or ST3GAL4 or ST3GAL2.
- monosialylgalactosylgloboside + UDP-N-acetyl-D-galactosamine → H+ + UDP + V3(NeuAc)2-Gb5Cer in the cytosol. MAR00814 (EC 2.4.99.8), encoded by ST8SIA1.
- globoside + UDP-N-acetyl-D-galactosamine → H+ + IV3GalNAca-Gb4Cer + UDP in the cytosol. MAR00810 (EC 2.4.1.88), encoded by GBGT1.
- H2O + IV3GalNAca-Gb4Cer → globoside + N-acetylgalactosamine in the cytosol. MAR00811 (EC 3.2.1.49), encoded by NAGA.

Genes: A4GALT, GLA, B3GALNT1, HEXB, HEXD, HEXA, B3GALT5, GBGT1, NAGA, ST3GAL1, ST3GAL4, ST3GAL2, ST8SIA1